Cardiolipin Biosynthesis CL(20:5(5Z,8Z,11Z,14Z,17Z)/16:1(9Z)/14:0/18:0) (SMP0236563)

Organism: Homo sapiens
Category: Metabolite Pathway / Metabolic

Summary:
Cardiolipin (CL) is an important component of the inner mitochondrial membrane where it constitutes about 20% of the total lipid composition. It is essential for the optimal function of numerous enzymes that are involved in mitochondrial energy metabolism (Wikipedia). Cardiolipin biosynthesis occurs mainly in the mitochondria, but there also exists an alternative synthesis route for CDP-diacylglycerol that takes place in the endoplasmic reticulum. This second route may supplement this pathway. All membrane-localized enzymes are coloured dark green in the image. First, dihydroxyacetone phosphate (or glycerone phosphate) from glycolysis is used by the cytosolic enzyme glycerol-3-phosphate dehydrogenase [NAD(+)] to synthesize sn-glycerol 3-phosphate. Second, the mitochondrial outer membrane enzyme glycerol-3-phosphate acyltransferase esterifies an acyl-group to the sn-1 position of sn-glycerol 3-phosphate to form 1-acyl-sn-glycerol 3-phosphate (lysophosphatidic acid or LPA). Third, the enzyme 1-acyl-sn-glycerol-3-phosphate acyltransferase converts LPA into phosphatidic acid (PA or 1,2-diacyl-sn-glycerol 3-phosphate) by esterifying an acyl-group to the sn-2 position of the glycerol backbone. PA is then transferred to the inner mitochondrial membrane to continue cardiolipin synthesis. Fourth, magnesium-dependent phosphatidate cytidylyltransferase catalyzes the conversion of PA into CDP-diacylglycerol. Fifth, CDP-diacylglycerol--glycerol-3-phosphate 3-phosphatidyltransferase synthesizes phosphatidylglycerophosphate (PGP). Sixth, phosphatidylglycerophosphatase and protein-tyrosine phosphatase dephosphorylates PGP to form phosphatidylglycerol (PG). Last, cardiolipin synthase catalyzes the synthesis of cardiolipin by transferring a phosphatidyl group from a second CDP-diacylglycerol to PG. It requires a divalent metal cation cofactor.

Reactions among these elements:
1. Dihydroxyacetone phosphate + NADH => Glycerol 3-phosphate + NAD; catalyst: Glycerol-3-phosphate dehydrogenase [NAD(+)], cytoplasmic (GPD1)
2. Eicosapentaenoyl-CoA + Glycerol 3-phosphate => Coenzyme A + LysoPA(20:5(5Z,8Z,11Z,14Z,17Z)/0:0); catalyst: Glycerol-3-phosphate acyltransferase (GPAM)

Proteins:
Glycerol-3-phosphate dehydrogenase [NAD(+)], cytoplasmic (GPD1, P21695); 1-Acyl-sn-glycerol-3-phosphate acyltransferase epsilon (AGPAT5, Q9NUQ2); Phosphatidate cytidylyltransferase 2 (CDS2, O95674); CDP-diacylglycerol--glycerol-3-phosphate 3-phosphatidyltransferase, mitochondrial (PGS1, Q32NB8); Phosphatidylglycerophosphatase and protein-tyrosine phosphatase 1 (PTPMT1, Q8WUK0); Cardiolipin synthase (CRLS1, Q9UJA2); Glycerol-3-phosphate acyltransferase

Genes in the diagram:
GPAM

Metabolites:
CDP-DG(14:0/18:0); Coenzyme A; Cytidine monophosphate; Cytidine triphosphate; Dihydroxyacetone phosphate; Eicosapentaenoyl-CoA; Glycerol 3-phosphate; Hydrogen Ion; LysoPA(20:5(5Z,8Z,11Z,14Z,17Z)/0:0); NAD; NADH; PA(20:5(5Z,8Z,11Z,14Z,17Z)/16:1(9Z)); Palmitoleyl-CoA; PG(16:0/16:0); Phosphate; Pyrophosphate; Water

References:
PMID 16678169, PMID 21173190, PMID 22409430, PMID 18238778, PMID 16460752, PMID 24549054, PMID 7772607, PMID 14702039, PMID 17974005